Pentose and glucuronate interconversions in Pseudomonas putida (strain BIRD-1)
Subsystem of Path2Models BMID000000142402, a genome-scale metabolic model of Pseudomonas putida (strain BIRD-1). It holds 5 reactions and 6 genes.
The model assigns no subsystems; reactions are grouped by the KEGG pathway of their KEGG reaction, so a group may be only a fragment of its pathway. Arrows are two-way because the pipeline did not curate directions.

1. D-Ribulose-5-phosphate 3-epimerase (MNXR4653_i), EC 5.1.3.1
   D-xylulose 5-phosphate(2-) <-> D-ribulose 5-phosphate(2-)  (intracellular)
   Genes: PPUBIRD1_0453

2. UTP:alpha-D-glucose-1-phosphate uridylyltransferase (MNXR37123_i), EC 2.7.7.9
   H(+) + diphosphate(3-) + UDP-D-glucose(2-) <-> H(+) + UTP (3-) + alpha-D-glucose 1-phosphate(2-)  (intracellular)
   Genes: PPUBIRD1_1959

3. UDP-glucose:NAD+ 6-oxidoreductase (MNXR24865_i), EC 1.1.1.22
   H2O + UDP-D-glucose(2-) + 2 NAD(+) <-> 3 H(+) + 2 NADH(2-) + UDP-alpha-D-glucuronate(3-)  (intracellular)
   Genes: PPUBIRD1_2809

4. D-altronate hydro-lyase (2-dehydro-3-deoxy-D-gluconate-forming) (MNXR686_i), EC 4.2.1.7
   H2O + 2-dehydro-3-deoxy-D-gluconate <-> D-altronate  (intracellular)
   Genes: PPUBIRD1_2900

5. 2,5-dioxopentanoate:NADP+ 5-oxidoreductase (MNXR5727_i), EC 1.2.1.-, 1.2.1.26, 1.2.1.3
   H2O + NADP(+) + 2,5-dioxopentanoate <-> 2 H(+) + 2-oxoglutarate + NADPH  (intracellular)
   Genes: PPUBIRD1_2979 or PPUBIRD1_5052

Genes: PPUBIRD1_0453, PPUBIRD1_1959, PPUBIRD1_2809, PPUBIRD1_2900, PPUBIRD1_2979, PPUBIRD1_5052